One subsystem of 2702.459 (emmamglass/bacterialvaginosis_interactions), a genome-scale metabolic model of Gardnerella vaginalis: 7 reactions and 11 genes.
The model file names no subsystems; reactions are grouped by the subsystem or pathway that their identifiers have in BiGG, VMH, KEGG or MetaCyc, so a group may be only a fragment of its pathway.
Gene identifiers with a prefix, such as pru:PRU_0699, appear to be sequence matches in KEGG and can belong to other species.

1. GOGAT, EC 1.4.1.13
   NADP + 2 L-Glutamate <-> 2-Oxoglutarate + NADPH + L-Glutamine + H+  (cytosol)
   Genes: pru:PRU_0699 or rbi:RB2501_09355

2. Glutamate Dehydrogenase 2, EC 1.4.1.3, 1.4.1.4
   H2O + NADP + L-Glutamate <-> NH3 + NADPH + 2-Oxoglutarate + H+  (cytosol)
   Genes: pru:PRU_0699 or rbi:RB2501_09355

3. 2-oxoglutarate-glutamate aminotransferase, EC 2.6.1.1
   2-Oxoglutarate + L-Aspartate <-> L-Glutamate + Oxaloacetate  (cytosol)
   Genes: gva:HMPREF0424_1220

4. Glutamate-Ammonia Ligase, EC 6.3.1.2
   ATP + NH3 + L-Glutamate -> ADP + Phosphate + L-Glutamine + H+  (cytosol)
   Genes: gva:HMPREF0424_1112 or gvg:HMPREF0421_20432

5. GLUN, EC 3.5.1.2, 3.5.1.38, 6.3.5.4
   H2O + L-Glutamine -> NH3 + L-Glutamate  (cytosol)
   Genes: haxi:HAALTHF_04080n or gvh:HMPREF9231_0806 or gvg:HMPREF0421_20757

6. ALT, EC 2.6.1.2
   2-Oxoglutarate + L-Alanine <-> Pyruvate + L-Glutamate  (cytosol)
   Genes: gvg:HMPREF0421_20798 or gva:HMPREF0424_1311

7. Glucosamine--Fructose-6-Phosphate Aminotransferase (Isomerizing), EC 2.6.1.16
   L-Glutamine + D-fructose-6-phosphate <-> L-Glutamate + D-Glucosamine phosphate  (cytosol)
   Genes: gva:HMPREF0424_1065

Genes: pru:PRU_0699, rbi:RB2501_09355, haxi:HAALTHF_04080n, gvh:HMPREF9231_0806, gvg:HMPREF0421_20757, gva:HMPREF0424_1112, gvg:HMPREF0421_20432, gva:HMPREF0424_1220, gvg:HMPREF0421_20798, gva:HMPREF0424_1311, gva:HMPREF0424_1065

Subsystem: Alanine, aspartate and glutamate metabolism